EMBL GEMs Corynebacterium jeikeium K411: Tyrosine, Tryptophan, and Phenylalanine Metabolism
Organism: Corynebacterium jeikeium K411
19 reactions and 16 genes.
The model file names no subsystems; reactions are grouped by the subsystem or pathway that their identifiers have in BiGG, VMH, KEGG or MetaCyc, so a group may be only a fragment of its pathway.

- D-Erythrose 4-phosphate + H2O + Phosphoenolpyruvate -> 2-Dehydro-3-deoxy-D-arabino-heptonate 7-phosphate + Phosphate in the cytosol. 3-deoxy-D-arabino-heptulosonate 7-phosphate synthetase (EC 2.5.1.54), encoded by WP_011273348.1.
- 2-Dehydro-3-deoxy-D-arabino-heptonate 7-phosphate -> 3-Dehydroquinate + Phosphate in the cytosol. 3-dehydroquinate synthase (EC 4.2.3.4), encoded by WP_011273600.1.
- 3-Dehydroquinate -> 3-Dehydroshikimate + H2O in the cytosol. 3-dehydroquinate dehydratase, irreversible (EC 4.2.1.10), encoded by aroQ [WP_005294895_1].
- 3-Dehydroshikimate + H+ + NADPH <-> NADP+ + Shikimate in the cytosol. Shikimate dehydrogenase (EC 1.1.1.282), encoded by WP_011273603.1.
- ATP + Shikimate -> ADP + H+ + Shikimate 5-phosphate in the cytosol. Shikimate kinase (EC 2.7.1.71), encoded by WP_011273601.1.
- Phosphoenolpyruvate + Shikimate 5-phosphate <-> 5-O-(1-Carboxyvinyl)-3-phosphoshikimate + Phosphate in the cytosol. 3-phosphoshikimate 1-carboxyvinyltransferase (EC 2.5.1.19), encoded by WP_011274012.1.
- 5-O-(1-Carboxyvinyl)-3-phosphoshikimate -> Chorismate + Phosphate in the cytosol. Chorismate synthase (EC 4.2.3.5), encoded by WP_011273602.1.
- Chorismate + L-Glutamine -> Anthranilate + L-Glutamate + H+ + Pyruvate in the cytosol. Anthranilate synthase (EC 4.1.3.27), encoded by WP_011273399.1.
- Anthranilate + 5-Phospho-alpha-D-ribose 1-diphosphate -> Diphosphate + N-(5-Phospho-D-ribosyl)anthranilate in the cytosol. Anthranilate phosphoribosyltransferase (EC 2.4.2.18), encoded by WP_011273336.1.
- N-(5-Phospho-D-ribosyl)anthranilate -> 1-(2-Carboxyphenylamino)-1-deoxy-D-ribulose 5-phosphate in the cytosol. Phosphoribosylanthranilate isomerase (irreversible) (EC 5.3.1.24), encoded by WP_011273396.1.
- 1-(2-Carboxyphenylamino)-1-deoxy-D-ribulose 5-phosphate + H+ -> C'-(3-Indolyl)-glycerol 3-phosphate + CO2 + H2O in the cytosol. Indole-3-glycerol-phosphate synthase (EC 4.1.1.48), encoded by WP_011273401.1.
- C'-(3-Indolyl)-glycerol 3-phosphate + L-Serine -> Glyceraldehyde 3-phosphate + H2O + L-Tryptophan in the cytosol. Tryptophan synthase (indoleglycerol phosphate) (EC 4.2.1.20), encoded by WP_011273402.1 and WP_011273403.1.
- C'-(3-Indolyl)-glycerol 3-phosphate -> Glyceraldehyde 3-phosphate + Indole in the cytosol. Tryptophan synthase (indoleglycerol phosphate) (EC 4.2.1.20), encoded by WP_011273402.1 and WP_011273403.1.
- Indole + L-Serine -> H2O + L-Tryptophan in the cytosol. Tryptophan synthase (indole) (EC 4.2.1.20), encoded by WP_011273402.1 and WP_011273403.1.
- 2-Oxoglutarate + L-Phenylalanine <-> L-Glutamate + Phenylpyruvate in the cytosol. Phenylalanine transaminase (EC 2.6.1.9), encoded by WP_011273858.1.
- 2-Oxoglutarate + L-Tyrosine <-> 3-(4-Hydroxyphenyl)pyruvate + L-Glutamate in the cytosol. Tyrosine transaminase (EC 2.6.1.1, 2.6.1.5, 2.6.1.57), encoded by WP_011273858.1.
- Chorismate -> Prephenate in the cytosol. Chorismate mutase (EC 5.4.99.5), no gene assigned.
- NAD+ + Prephenate -> 3-(4-Hydroxyphenyl)pyruvate + CO2 + NADH in the cytosol. Prephenate dehydrogenase (EC 1.3.1.12), encoded by WP_080561523.1.
- H+ + Prephenate -> CO2 + H2O + Phenylpyruvate in the cytosol. Prephenate dehydratase (EC 4.2.1.91), encoded by WP_011272861.1.